One subsystem of Path2Models BMID000000141839, a genome-scale metabolic model of Escherichia coli O6:K15:H31 (strain 536 / UPEC): 2 reactions and 5 genes.
The model assigns no subsystems; reactions are grouped by the KEGG pathway of their KEGG reaction, so a group may be only a fragment of its pathway. Arrows are two-way because the pipeline did not curate directions.

reaction | equation | compartment | EC | gene rule | PMID
(S)-3-hydroxyacyl-CoA:NAD+ oxidoreductase | H(+) + NADH(2-) + 3-oxoadipyl-CoA(5-) <-> 3-hydroxyadipyl-CoA + NAD(+) | intracellular | 1.1.1.157, 1.1.1.35 | ECP_1977 or ECP_2379 or ECP_4059 or MetaCyc_GIY5_2391_MONOMER or MetaCyc_GIY5_4091_MONOMER | -
(3S)-3-hydroxyacyl-CoA hydro-lyase | H2O + 2,3-didehydroadipoyl-CoA <-> 3-hydroxyadipyl-CoA | intracellular | 4.2.1.17 | ECP_2379 or ECP_4059 | -

Subsystem: Caprolactam degradation